Phenylpropanoid biosynthesis in an organism or community that the file does not name
Subsystem of HOT1A3_2OrMore_nogap_model_SEED_model (wosnat/HOT1A3-model), a genome-scale metabolic model of an organism or community that the file does not name. It holds 3 reactions and 4 genes.
The model file names no subsystems; reactions are grouped by the subsystem or pathway that their identifiers have in BiGG, VMH, KEGG or MetaCyc, so a group may be only a fragment of its pathway.

- H+ + Caffeate => CO2 + 3,4-Dihydroxystyrene in the cytosol_0. rxn02415 (EC 4.1.1.-), encoded by ACZ81_RS00880.
- H2O + beta-D-Glucosyl-2-coumarinate <=> D-Glucose + 2-Coumarinate in the cytosol_0. beta-D-Glucosyl-2-coumarinate glucohydrolase (EC 3.2.1.21), encoded by ACZ81_RS18565 or ACZ81_RS18575 or ACZ81_RS19780.
- H+ + 4-Coumarate => CO2 + 4-Vinylphenol in the cytosol_0. phenylacrylic acid decarboxylase (EC 4.1.1.-), encoded by ACZ81_RS00880.